Arginine and proline metabolism in Escherichia coli str. K-12 substr. MG1655
Subsystem of OGlycModel (HelgeMonsson/MasterThesis), a genome-scale metabolic model of Escherichia coli str. K-12 substr. MG1655. It holds 39 reactions and 41 genes.
The model file names no subsystems; reactions are grouped by the subsystem or pathway that their identifiers have in BiGG, VMH, KEGG or MetaCyc, so a group may be only a fragment of its pathway.

- N2-Acetyl-L-ornithine + H2O => Acetate + Ornithine in the cytosol. Acetylornithine deacetylase (EC 3.5.1.14, 3.5.1.16), encoded by argE [b3957].
- Carbamoyl phosphate + Ornithine <=> L-Citrulline + H+ + Phosphate in the cytosol. Ornithine carbamoyltransferase (EC 2.1.3.3), encoded by argI [b4254] or argF [b0273].
- L-Aspartate + ATP + L-Citrulline => AMP + N(omega)-(L-Arginino)succinate + H+ + Diphosphate in the cytosol. Argininosuccinate synthase (EC 6.3.4.5), encoded by argG [b3172].
- N(omega)-(L-Arginino)succinate <=> L-Arginine + Fumarate in the cytosol. Argininosuccinate lyase (EC 4.3.2.1), encoded by argH [b3960].
- L-Arginine + H+ => Agmatine + CO2 in the cytosol. Arginine decarboxylase (EC 4.1.1.19), encoded by adiA [b4117].
- Agmatine + H2O => Putrescine + Urea in the cytosol. Agmatinase (EC 3.5.3.11), encoded by speB [b2937].
- 2-Oxoglutarate + Putrescine => 4-Aminobutanal + L-Glutamate in the cytosol. Putrescine Transaminase (EC 2.6.1.29, 2.6.1.82), encoded by patA [b3073].
- 4-Aminobutanal + H2O + NAD+ => 4-Aminobutanoate + 2 H+ + NADH in the cytosol. Aminobutyraldehyde dehydrogenase (EC 1.2.1.-, 1.2.1.19, 1.2.1.3), encoded by patD [b1444].
- 4-Aminobutanoate + 2-Oxoglutarate => L-Glutamate + Succinic semialdehyde in the cytosol. 4-aminobutyrate transaminase (EC 2.6.1.19), encoded by gabT [b2662] or puuE [b1302].
- Acetyl-CoA + L-Glutamate => N-Acetyl-L-glutamate + CoA + H+ in the cytosol. N-acetylglutamate synthase (EC 2.3.1.1), encoded by argA [b2818].
- N-Acetyl-L-glutamate + ATP => N-Acetyl-L-glutamyl 5-phosphate + ADP in the cytosol. Acetylglutamate kinase (EC 2.7.2.8), encoded by argB [b3959].
- N-Acetyl-L-glutamate 5-semialdehyde + NADP+ + Phosphate <=> N-Acetyl-L-glutamyl 5-phosphate + H+ + NADPH in the cytosol. N-acetyl-g-glutamyl-phosphate reductase (EC 1.2.1.38), encoded by argC [b3958].
- N2-Acetyl-L-ornithine + 2-Oxoglutarate <=> N-Acetyl-L-glutamate 5-semialdehyde + L-Glutamate in the cytosol. Acetylornithine transaminase (EC 2.6.1.11), encoded by astC [b1748] or argD [b3359] or gabT [b2662] or puuE [b1302].
- ATP + L-Glutamate => ADP + L-Glutamate 5-phosphate in the cytosol. Glutamate 5-kinase (EC 2.7.2.11), encoded by proB [b0242].
- L-Glutamate 5-phosphate + H+ + NADPH => L-Glutamate 5-semialdehyde + NADP+ + Phosphate in the cytosol. Glutamate-5-semialdehyde dehydrogenase (EC 1.2.1.41), encoded by proA [b0243].
- L-Glutamate 5-semialdehyde => 1-Pyrroline-5-carboxylate + H2O + H+ in the cytosol. L-glutamate 5-semialdehyde dehydratase (spontaneous), spontaneous (no gene).
- 1-Pyrroline-5-carboxylate + 2 H2O + NAD+ => L-Glutamate + H+ + NADH in the cytosol. 1-pyrroline-5-carboxylate dehydrogenase (EC 1.2.1.88, 1.5.1.12), encoded by putA [b1014].
- 1-Pyrroline-5-carboxylate + 2 H+ + NADPH => NADP+ + L-Proline in the cytosol. Pyrroline-5-carboxylate reductase (EC 1.5.1.2), encoded by proC [b0386].
- L-Proline + Ubiquinone-8 => 1-Pyrroline-5-carboxylate + H+ + Ubiquinol-8 in the cytosol. Proline dehydrogenase (q8), encoded by putA [b1014].
- H+ + NADH + Succinic semialdehyde <=> Gamma-hydroxybutyrate + NAD+ in the cytosol. Gamma-hydroxybutyrate dehydrogenase (NADH) (EC 1.1.1.61), encoded by yihU [b3882].
- H2O + NAD+ + Succinic semialdehyde => 2 H+ + NADH + Succinate in the cytosol. Succinate-semialdehyde dehydrogenase (NAD) (EC 1.2.1.16, 1.2.1.24), encoded by sad [b1525].
- H2O + NADP+ + Succinic semialdehyde => 2 H+ + NADPH + Succinate in the cytosol. Succinate-semialdehyde dehydrogenase (NADP) (EC 1.2.1.16, 1.2.1.79), encoded by sad [b1525] or gabD [b2661].
- S-Adenosylmethioninamine + Putrescine => 5-Methylthioadenosine + H+ + Spermidine in the cytosol. Spermidine synthase (EC 2.5.1.16), encoded by speE [b0121].
- 5-Methylthioadenosine + H2O => 5-Methylthio-D-ribose + Adenine in the cytosol. Methylthioadenosine nucleosidase (EC 3.2.2.16, 3.2.2.9), encoded by mtn [b0159].
- ATP + Reduced glutathione + Spermidine => ADP + Glutathionylspermidine + H+ + Phosphate in the cytosol. Glutathionylspermidine synthetase (EC 6.3.1.8, 6.3.1.9), encoded by gss [b2988].
- Glutathionylspermidine + H2O => Reduced glutathione + Spermidine in the cytosol. Glutathionylspermidine amidase (EC 3.5.1.-, 3.5.1.78), encoded by gss [b2988].
- Acetyl-CoA + Spermidine => N1-Acetylspermidine + CoA + H+ in the cytosol. Spermidine acetyltransferase (EC 2.3.1.57), encoded by speG [b1584].
- Acetyl-CoA + Spermidine => CoA + H+ + N8-Acetylspermidine in the cytosol. Spermidine acetyltransferase (N8) (EC 2.3.1.57, 2.6.1.29), encoded by speG [b1584].
- L-Arginine + Succinyl-CoA => CoA + H+ + N2-Succinyl-L-arginine in the cytosol. Arginine succinyltransferase (EC 2.3.1.109), encoded by astA [b1747].
- 2 H2O + 2 H+ + N2-Succinyl-L-arginine => CO2 + 2 Ammonium + N2-Succinyl-L-ornithine in the cytosol. Succinylarginine dihydrolase (EC 3.5.3.23), encoded by astB [b1745].
- 2-Oxoglutarate + N2-Succinyl-L-ornithine => L-Glutamate + N2-Succinyl-L-glutamate 5-semialdehyde in the cytosol. Succinylornithine transaminase (EC 2.6.1.81), encoded by astC [b1748].
- H2O + NAD+ + N2-Succinyl-L-glutamate 5-semialdehyde => 2 H+ + NADH + N2-Succinyl-L-glutamate in the cytosol. Succinylglutamic semialdehyde dehydrogenase (EC 1.2.1.71), encoded by astD [b1746].
- H2O + N2-Succinyl-L-glutamate => L-Glutamate + Succinate in the cytosol. Succinylglutamate desuccinylase (EC 3.5.1.96), encoded by astE [b1744].
- H+ + Ornithine => CO2 + Putrescine in the cytosol. Ornithine Decarboxylase (EC 4.1.1.17), encoded by speC [b2965] or speF [b0693].
- S-Adenosyl-L-methionine + H+ => S-Adenosylmethioninamine + CO2 in the cytosol. Adenosylmethionine decarboxylase (EC 4.1.1.50), encoded by speD [b0120].
- 1,5-Diaminopentane + S-Adenosylmethioninamine => 5-Methylthioadenosine + H+ + N-3-aminopropyl-1,5-diaminopentane in the cytosol. Aminopropylcadaverine synthase (EC 2.5.1, 2.5.1.16), encoded by speE [b0121].
- H2O + L-Prolinylglycine => Glycine + L-Proline in the cytosol. Aminopeptidase (pro-gly), encoded by pepB [b2523] or pepN [b0932] or pepA [b4260] or pepD [b0237].
- L-Arginine + H+ => Agmatine + CO2 in the periplasm. Arginine decarboxylase (EC 4.1.1.19), encoded by speA [b2938].
- 2 ATP + L-Glutamine + H2O + Bicarbonate => 2 ADP + Carbamoyl phosphate + L-Glutamate + 2 H+ + Phosphate in the cytosol. Carbamoyl-phosphate synthase (glutamine-hydrolysing) (EC 6.3.5.5), encoded by carA [b0032] and carB [b0033].